Glyoxylate Metabolism in an organism or community that the file does not name
Subsystem of iAF1260 (SergioPachonDotor/OptKnock-Threonine_Prod), a genome-scale metabolic model of an organism or community that the file does not name. It holds 4 reactions.
The model file names no subsystems; reactions are grouped by the subsystem or pathway that their identifiers have in BiGG, VMH, KEGG or MetaCyc, so a group may be only a fragment of its pathway.

1. Glyoxalate carboligase (GLXCL), EC 4.1.1.47
   2 Glyoxylate + H+ → 2-Hydroxy-3-oxopropanoate + CO2  (cytosol)

2. Glycerate kinase (GLYCK), EC 2.7.1.31
   ATP + (R)-Glycerate → 3-Phospho-D-glycerate + ADP + H+  (cytosol)

3. Glycolate dehydrogenase (NAD) (GLYCLTDx), EC 1.1.1.26, 1.1.1.29, 1.1.1.79
   Glyoxylate + H+ + NADH → Glycolate + NAD+  (cytosol)

4. Glycolate dehydrogenase (NADP) (GLYCLTDy), EC 1.1.1.79
   Glyoxylate + H+ + NADPH → Glycolate + NADP+  (cytosol)